# Vitamin B6 metabolism - Enterococcus faecalis Symbioflor 1
KEGG pathway efs00750
Organism: Enterococcus faecalis Symbioflor 1 (Prokaryotes > Bacteria > Bacilli > Enterococcus)
Genes are placed on KEGG's reference pathway by orthology. The organism may not use every step.
Class: Metabolism > Metabolism of cofactors and vitamins

## Reactions
  O-Phospho-4-hydroxy-L-threonine => 4-Hydroxy-L-threonine. O-Phospho-4-hydroxy-L-threonine + H2O <=> 4-Hydroxy-L-threonine + Orthophosphate (R05086, EC 4.2.3.1). Catalysed by threonine synthase: thrC (EFS1_1946).
  Pyridoxal => Pyridoxal phosphate. ATP + Pyridoxal <=> ADP + Pyridoxal phosphate (R00174, EC 2.7.1.35). Catalysed by pyridoxine kinase: thiD-1 (EFS1_0145), thiD-2 (EFS1_1692).
  Pyridoxine => Pyridoxine phosphate. ATP + Pyridoxine <=> ADP + Pyridoxine phosphate (R01909, EC 2.7.1.35). Catalysed by pyridoxine kinase: thiD-1, thiD-2.
  Pyridoxamine => Pyridoxamine phosphate. ATP + Pyridoxamine <=> ADP + Pyridoxamine phosphate (R02493, EC 2.7.1.35). Catalysed by pyridoxine kinase: thiD-1, thiD-2.
